L-arabinose degradation IV in an organism or community that the file does not name
Subsystem of Andres (Talon-Jost/SynCom), a genome-scale metabolic model of an organism or community that the file does not name. It holds 5 reactions and 6 genes.

1. Glycolate:NADP+ oxidoreductase (rxn00324_c0), EC 1.1.1.26
   NADP + Glycolate <=> H+ + Glyoxalate + NADPH  (cytosol)
   Genes: gnl_DSMZ_unitig_0_quiver_consensus_2787574_2786663

2. acetyl-CoA:glyoxylate C-acetyltransferase (thioester-hydrolysing, carboxymethyl-forming) (rxn00330_c0), EC 2.3.3.9, 4.1.3.2
   H2O + Glyoxalate + Acetyl-CoA => H+ + CoA + L-Malate  (cytosol)
   Genes: gnl_DSMZ_unitig_0_quiver_consensus_6444501_6446663

3. Glycolate:NAD+ oxidoreductase (rxn00512_c0), EC 1.1.1.26
   NAD + Glycolate => H+ + Glyoxalate + NADH  (cytosol)
   Genes: gnl_DSMZ_unitig_0_quiver_consensus_2787574_2786663 or gnl_DSMZ_unitig_0_quiver_consensus_5876815_5877762

4. D-Glycerate:NAD+ 2-oxidoreductase (rxn01011_c0), EC 1.1.1.26
   NAD + Glycerate <=> H+ + NADH + Hydroxypyruvate  (cytosol)
   Genes: gnl_DSMZ_unitig_0_quiver_consensus_1137549_1136587 or gnl_DSMZ_unitig_0_quiver_consensus_2787574_2786663 or gnl_DSMZ_unitig_0_quiver_consensus_3906956_3907873 or gnl_DSMZ_unitig_0_quiver_consensus_5876815_5877762

5. L-Arabinonate hydro-lyase (rxn01828_c0), EC 4.2.1.25
   L-Arabinonate => H2O + 2-Dehydro-3-deoxy-L-pentonate  (cytosol)
   Genes: gnl_DSMZ_unitig_0_quiver_consensus_6640041_6641873

Genes: gnl_DSMZ_unitig_0_quiver_consensus_2787574_2786663, gnl_DSMZ_unitig_0_quiver_consensus_6444501_6446663, gnl_DSMZ_unitig_0_quiver_consensus_5876815_5877762, gnl_DSMZ_unitig_0_quiver_consensus_1137549_1136587, gnl_DSMZ_unitig_0_quiver_consensus_3906956_3907873, gnl_DSMZ_unitig_0_quiver_consensus_6640041_6641873